iCBI665 (maranasgroup/iCTH669): genome-scale metabolic model of an organism or community that the file does not name
File iCBI655_cellobiose_batch.sbml in the GitHub repository maranasgroup/iCTH669.

The model has 854 reactions, 795 metabolites and 666 genes. Metabolites by compartment: cytosol_0 736, extracellular space 59.
The model file names no subsystems; reactions are grouped by the subsystem or pathway that their identifiers have in BiGG, VMH, KEGG or MetaCyc, so a group may be only a fragment of its pathway.

Subsystems (reactions, genes):
- Cofactor and Prosthetic Group Biosynthesis: 64, 80
- Nucleotide Salvage Pathway: 61, 26
- Reactions with no subsystem: 60, 108
- Exchange and demand reactions: 60, 0
- Cell Envelope Biosynthesis: 46, 34
- Transport: 43, 75
- Alternate Carbon Metabolism: 32, 34
- Arginine and proline metabolism: 23, 27
- tRNA charging: 20, 21
- Transport, extracellular: 19, 41
- Pyrimidine metabolism: 18, 5
- Purine and Pyrimidine Biosynthesis: 18, 18
- Glycolysis / Gluconeogenesis: 14, 24
- Histidine metabolism: 14, 15
- Cysteine Metabolism: 13, 18
- Tyrosine, Tryptophan, and Phenylalanine Metabolism: 13, 20
- Valine, leucine, and isoleucine metabolism: 12, 12
- Methionine Metabolism: 12, 14
- Membrane Lipid Metabolism: 11, 7
- Phenylalanine, tyrosine and tryptophan biosynthesis: 10, 12
- Threonine and Lysine Metabolism: 9, 12
- Pyruvate metabolism: 8, 8
- Folate biosynthesis: 8, 4
- Amino sugar and nucleotide sugar metabolism: 7, 8
- Folate Metabolism: 7, 7
- Valine, leucine and isoleucine biosynthesis: 7, 7
- Limonene and pinene degradation: 7, 8
- Alanine and Aspartate Metabolism: 6, 14
- Fatty acid biosynthesis: 6, 10
- Naphthalene degradation: 6, 4
- NAD Metabolism: 5, 5
- Citric Acid Cycle: 5, 6
- Glycine, serine and threonine metabolism: 5, 5
- Fructose and mannose metabolism: 5, 7
- Propanoate metabolism: 5, 13
- One carbon pool by folate: 5, 4
- Pentose phosphate pathway: 5, 7
- Phenylalanine metabolism: 5, 5
- Peptidoglycan biosynthesis: 5, 3
- Complex Alcohol Metabolism: 5, 2
- Glutamate metabolism: 4, 14
- Glycine and Serine Metabolism: 4, 5
- Aminosugar metabolism: 4, 8
- Purine metabolism: 4, 6
- Glycerophospholipid metabolism: 4, 3
- Butanoate metabolism: 4, 6
- Amino Acid Metabolism: 4, 6
- Valine, leucine and isoleucine degradation: 4, 3
- Peptidoglycan Metabolism: 4, 3
- Biosynthesis of steroids: 4, 5
- Central Metabolism: 3, 15
- Citrate cycle (TCA cycle): 3, 4
- Galactose metabolism: 3, 3
- Nucleotides: 3, 4
- Pantothenate and CoA biosynthesis: 3, 2
- Glycerolipid metabolism: 3, 3
- Lysine biosynthesis: 3, 3
- Nicotinate and nicotinamide metabolism: 3, 2
- Terpenoid backbone biosynthesis: 3, 4
- Drug metabolism - other enzymes: 3, 3
- Anaplerotic Reactions: 2, 2
- Aminosugars metabolism: 2, 2
- Alanine, aspartate and glutamate metabolism: 2, 1
- Thiamine metabolism: 2, 1
- Pentose and glucuronate interconversions: 2, 3
- Energy Metabolism: 2, 3
- Oxidative Phosphorylation: 2, 5
- Cysteine and methionine metabolism: 2, 5
- Tryptophan metabolism: 2, 1
- Penicillin and cephalosporin biosynthesis: 2, 2
- Porphyrin and chlorophyll metabolism: 2, 2
- Benzoate degradation: 2, 3
- Aminobenzoate degradation: 2, 5
- Vitamins and Cofactor Biosynthesis: 2, 1
- Tropane, piperidine and pyridine alkaloid biosynthesis: 2, 5
- Bisphenol degradation: 2, 4
- Cofactor biosynthesis: Thiamine (B1): 2, 4
- Lipopolysaccharide Biosynthesis / Recycling: 2, 2
- Methanogenesis: 2, 3
- Glycolysis / Gluconeogenesis;Alanine and aspartate metabolism: 1, 3
- Glutamate metabolism;Nitrogen metabolism: 1, 5
- UREA CYCLE: 1, 7
- Nitrite metabolism: 1, 1
- Glutathione metabolism: 1, 1
- TCA cycle: 1, 3
- Nucleotide Metabolism: 1, 1
- Glyoxylate Metabolism: 1, 1
- superpathway of L-methionine biosynthesis (by sulfhydrylation): 1, 3
- Sulfur metabolism: 1, 2
- Biosynthesis of 12-, 14- and 16-membered macrolides: 1, 1
- Cellulose Metabolism: 1, 1
- Methionine and cysteine metabolism: 1, 2
- N-Glycan biosynthesis: 1, 3
- Methylglyoxal Metabolism: 1, 1
- Biotin metabolism: 1, 1
- Zeatin biosynthesis: 1, 1
- Fatty acid activation: 1, 1
- Glycine, serine and threonine metabolism;Lysine biosynthesis: 1, 2
- Murein Biosynthesis: 1, 2
- Pyrimidine Biosynthesis: 1, 2
- Glyoxylate and dicarboxylate metabolism: 1, 1
- Urea cycle and metabolism of amino groups: 1, 1
- Cholesterol metabolism: 1, 1
- L-lysine biosynthesis I: 1, 1
- Urea cycle/amino group metabolism: 1, 1
- Carbohydrate Metabolism: 1, 1
- Cofactor and Prosthetic Group Biosynthesis, Pantothenate and CoA Biosynthesis: 1, 1
- Energy Production and Conversion: 1, 2
- Lysine degradation: 1, 1
- Sphingolipid metabolism: 1, 1
- Purine metabolism (De novo): 1, 1
- CoA Biosynthesis: 1, 1
- Tetrahydrobiopterin: 1, 1
- gallate degradation II: 1, 3
- Riboflavin metabolism: 1, 1
- lactose degradation II: 1, 1
- Tyrosine metabolism: 1, 1
- Cyanoamino acid metabolism: 1, 3
- Stilbene, coumarine and lignin biosynthesis: 1, 3
- Respiration: 1, 3
- Cofactor biosynthesis: Vitamin B6: 1, 1
- Vitamin B12 metabolism: 1, 1
- Phenylpropanoid biosynthesis: 1, 1
- Caprolactam degradation: 1, 4
- Fatty acid synthesis: 1, 2
- Geraniol degradation: 1, 1
- ribose phosphorylation: 1, 1
- Methane metabolism: 1, 1
- Hydrogen production: 1, 4
- mixed acid fermentation: 1, 1
- iron reduction and absorption: 1, 1
- Nucleotide sugar metabolism: 1, 1
- Aromatic Compounds Degradation, Phenylacetyl CoA Catabolom: 1, 1
- Starch and sucrose metabolism: 1, 1
- Biosynthesis of unsaturated fatty acids: 1, 1
- Cell Wall/Membrane/Envelope Metabolism: 1, 1
- Teichoic acid biosynthesis: 1, 1
- Biomass and maintenance functions: 1, 1
- (aminomethyl)phosphonate degradation: 1, 1
- sedoheptulose bisphosphate bypass: 1, 1
- Transport of unknown mechanism: 1, 1

Biomass reaction C. therm biomass objective function for cellulose grown cultures (20% DCW corresponds to cellulase): 0.00748744 Glcbeta1 3acyl2Gro + 0.000534152 cpd11446 + 0.237769 L Alanine + 0.00158917 cpd11447 + 0.0116338 AMP + 0.137319 L Arginine + 0.215131 L Asparagine + 0.221707 L Aspartate + 34.8421 ATP + 0.00430976 Ca2 plus + 0.000647759 CDP + 0.000398621 Cardiolipin + 0.00255649 CMP + 0.0889985 peptido_BS + 0.00190009 3-Phosphatidyl-1'-(3'-O-L-lysyl)glycerol + 0.0239915 CTP + 0.0373851 L Cysteine + 0.0151826 dATP + 0.00836405 dCTP + 0.00965328 cpd11428 + 0.00836405 dGTP + 0.0151826 TTP + 0.00463364 fe3 + 0.000492297 GDP + 0.089168 L Glutamine + 0.24295 L Glutamate + 0.000597932 cpd11445 + 0.258278 Glycine + 0.00315542 cpd11442 + 0.00364539 cpd11443 + 0.00131711 GMP + 0.0235935 GTP + 34.7994 H2O + 0.0506301 L Histidine + 0.269338 L Isoleucine + 0.949831 K plus + 0.283387 L Leucine + 0.00128356 cpd11448 + 0.255029 L Lysine + 0.0808474 L Methionine + 0.136837 Mg + 0.00272424 tcam + 0.0403554 NAD + 0.0233193 NADP + 0.000522526 NADPH + 0.0154466 Phosphatidylglycerol + 0.143001 L Phenylalanine + 0.158842 L Proline + 0.04915 cpd11456 + 0.219245 L Serine + 0.00579994 cpd11458 + 0.208263 L Threonine + 0.0495062 L Tryptophan + 0.149457 L Tyrosine + 0.0353912 UTP + 0.244798 L Valine => 34.7929 ADP + 11.8013 H plus + 34.78 Phosphate + 0.16168 PPi

Biomass reaction C. therm biomass objective function for cellobiose grown cultures  (2% DCW corresponds to cellulase): 0.00749443 Glcbeta1 3acyl2Gro + 0.000534652 cpd11446 + 0.226982 L Alanine + 0.00159065 cpd11447 + 0.0116446 AMP + 0.152834 L Arginine + 0.193377 L Asparagine + 0.203566 L Aspartate + 58.5545 ATP + 0.00431379 Ca2 plus + 0.000648365 CDP + 0.000398994 Cardiolipin + 0.00255888 CMP + 0.0890817 peptido_BS + 0.00190187 3-Phosphatidyl-1'-(3'-O-L-lysyl)glycerol + 0.0240139 CTP + 0.041074 L Cysteine + 0.0151968 dATP + 0.00837187 dCTP + 0.0096623 cpd11428 + 0.00837187 dGTP + 0.0151968 TTP + 0.00463797 fe3 + 0.000492757 GDP + 0.0907475 L Glutamine + 0.267038 L Glutamate + 0.00059849 cpd11445 + 0.23869 Glycine + 0.00315837 cpd11442 + 0.0036488 cpd11443 + 0.00131834 GMP + 0.0236155 GTP + 58.5545 H2O + 0.0505986 L Histidine + 0.297231 L Isoleucine + 0.950719 K plus + 0.304048 L Leucine + 0.00128476 cpd11448 + 0.283396 L Lysine + 0.0880418 L Methionine + 0.136965 Mg + 0.00272679 tcam + 0.0403931 NAD + 0.0233411 NADP + 0.000523014 NADPH + 0.015461 Phosphatidylglycerol + 0.149325 L Phenylalanine + 0.1239 L Proline + 0.0491959 cpd11456 + 0.214473 L Serine + 0.00580536 cpd11458 + 0.181494 L Threonine + 0.0331727 L Tryptophan + 0.149596 L Tyrosine + 0.0354243 UTP + 0.251075 L Valine => 58.5545 ADP + 58.5545 H plus + 58.5545 Phosphate + 0.161831 PPi